Exchange/demand reaction in Escherichia coli EC1738
Subsystem of AGORA2 Escherichia coli EC1738, a genome-scale metabolic model of Escherichia coli EC1738, version 2.01. It holds 574 reactions and 118 genes.

1. Demand for ATP, Cytosolic
   ATP + Water → ADP + proton + hydrogenphosphate  (cytosol)
   MetaNetX MNXR892

2. DNA replication
   → DNA replication  (cytosol)
   Genes: (WP_000918827.1 or WP_000833628.1 or ECEC1738_RS06400 or WP_001411704.1) and (ECEC1738_RS03375 or WP_000072067.1) and unknown gene and ECEC1738_RS23155 and ECEC1738_RS02790 and (ECEC1738_RS10570 or WP_001281251.1) and (ECEC1738_RS16135 or WP_001295576.1) and ECEC1738_RS21355 and (ECEC1738_RS19140 or WP_000126695.1 or ECEC1738_RS28205 or WP_000290823.1 or ECEC1738_RS01725) and unknown gene and ECEC1738_RS02170 and unknown gene and ECEC1738_RS00265 and ECEC1738_RS17710 and unknown gene and ECEC1738_RS06620 and ECEC1738_RS06550 and ECEC1738_RS09720 and unknown genes and ECEC1738_RS03365 and (WP_000059116.1 or ECEC1738_RS03360) and unknown gene

3. Protein biosynthesis
   → Protein biosynthesis  (cytosol)
   Genes: ECEC1738_RS00750 and ECEC1738_RS05185 and ECEC1738_RS01000 and ECEC1738_RS05145 and ECEC1738_RS09765 and ECEC1738_RS24680 and ECEC1738_RS19725 and ECEC1738_RS05305 and unknown gene and ECEC1738_RS13880 and ECEC1738_RS01005 and ECEC1738_RS05225 and ECEC1738_RS05255 and ECEC1738_RS06895 and ECEC1738_RS05250 and ECEC1738_RS05195 and (ECEC1738_RS05280 or ECEC1738_RS22290) and ECEC1738_RS0127650 and ECEC1738_RS23135 and ECEC1738_RS03900 and ECEC1738_RS05245 and ECEC1738_RS05205 and ECEC1738_RS05240 and ECEC1738_RS04970 and (WP_000004459.1 or ECEC1738_RS05335) and ECEC1738_RS05175 and ECEC1738_RS13865 and ECEC1738_RS00255 and ECEC1738_RS00960 and ECEC1738_RS05795 and ECEC1738_RS17760 and ECEC1738_RS05800 and ECEC1738_RS05230 and ECEC1738_RS09250 and ECEC1738_RS05290 and ECEC1738_RS05190 and ECEC1738_RS00735 and ECEC1738_RS05180 and ECEC1738_RS13090 and ECEC1738_RS23230 and ECEC1738_RS05260 and ECEC1738_RS05220 and ECEC1738_RS05900 and ECEC1738_RS13040 and ECEC1738_RS05285 and (ECEC1738_RS07570 or ECEC1738_RS01365) and ECEC1738_RS05200 and ECEC1738_RS05235 and ECEC1738_RS19550 and ECEC1738_RS13870 and ECEC1738_RS05610 and ECEC1738_RS03355 and ECEC1738_RS01010 and ECEC1738_RS06890 and ECEC1738_RS00970 and ECEC1738_RS05210 and ECEC1738_RS0125285 and ECEC1738_RS23920 and unknown gene and ECEC1738_RS05605 and ECEC1738_RS21065 and ECEC1738_RS03895 and ECEC1738_RS11485 and ECEC1738_RS08580 and ECEC1738_RS13860 and ECEC1738_RS06405 and ECEC1738_RS05215 and ECEC1738_RS05295 and ECEC1738_RS14265 and ECEC1738_RS05265 and ECEC1738_RS00965 and ECEC1738_RS05150 and unknown gene and (ECEC1738_RS22285 or ECEC1738_RS02165 or ECEC1738_RS18295) and ECEC1738_RS13875 and unknown gene and ECEC1738_RS05270

4. RNA transcription
   → RNA transcription  (cytosol)
   Genes: ECEC1738_RS05300 and unknown gene and ECEC1738_RS00955 and unknown gene and (ECEC1738_RS05880 or WP_001031057.1) and ECEC1738_RS00950 and (WP_000239733.1 or ECEC1738_RS03350) and ECEC1738_RS08975 and ECEC1738_RS10115 and ECEC1738_RS06450 and unknown gene and (WP_000437371.1 or ECEC1738_RS06395) and ECEC1738_RS00740

Boundary reactions, cytosol, leaves the system: 4-Hydroxy-benzyl alcohol; 5-deoxyribose; 5-Methylthio-D-ribose; S-Adenosyl-4-methylthio-2-oxobutanoate; glycolaldehyde; Hydroquinone; Sodium; Biotin; 5-Deoxyadenosine; glycine betaine; KDO(2)-lipid IV(A) with laurate; [ThiS protein].

Boundary reactions, cytosol, both ways: 4,5-dihydroxy-2,3-pentanedione; Produced biomass; 5,6-Dimethylbenzimidazole; Sulfur; Thiocarboxy-[ThiS protein].

Boundary reactions, extracellular space, both ways: 1,5-Diaminopentane; 1-hydroxy S-ibuprofen; 1-hydroxy S-ibuprofen-glucuronide; 1-OH-midazolam-glucuronide; 1-OH-midazolam; 2-Dehydro-3-deoxy-D-gluconate; 2-Demethylmenaquinone 8; 2-hydroxy-atorvastatin-acid / ortho-hydroxy-atorvastatin acid; 2-hydroxy-atorvastatin-acyl-glucuronide; 2-hydroxy-atorvastatin-lactone / ortho-hydroxy-atorvastatin lactone; 2-hydroxy-atorvastatin-lactone-glucuronide; 2-hydroxy-S-ibuprofen; 2-hydroxy S-ibuprofen-glucuronide; 2-Oxobutanoate; 2-Hydroxycarbamazepine; 2-Hydroxy Carbamazepine Glucuronide; 2-Hydroxymetronidazole; 2-Hydroxymetronidazole Glucuronide; L-dopa; 3-hydroxy S-ibuprofen; 3-hydroxy S-ibuprofen-glucuronide; 3-methoxy-acetaminophen; 3-Hydroxycarbamazepine; 3-Hydroxy Carbamazepine Glucuronide; 3-Hydroxydesloratadine; 3-Hydroxydesloratadine Glucuronide; 3-Hydroxy N-Desethylamiodarone (3-Hydroxy_MDEA) (M8); 3-Hydroxy N-Desethylamiodarone Glucuronide (3-Hydroxy_MDEA_Glc) (M15); 3-Hydroxymorphinan; 3-Hydroxymorphinan O-Glucuronide; 4-Aminobutanoate; 4-Aminobenzoate; 4-Dehydroxytempol; 4-Dehydroxytempol 1-O-Glucuronide; 4-OH-midazolam-glucuronide; 4-Hydroxydiclofenac; 4-Hydroxydiclofenac Glucuronide; 4-Hydroxybenzyl Ketoprofen; 4-Hydroxybenzyl Ketoprofen Glucuronide; 4-Hydroxy Levamisole (M1); 4-Hydroxy Levamisole Glucuronide; 4-Hydroxymethamphetamine; 4-Hydroxymethamphetamine Glucuronide; 4-Hydroxypropanolol; 4-Hydroxypropranolol Glucuronide; 4-Hydroxytriazolam; 4-Hydroxy Triazolam Glucuronide; 4-Hydroxyvoriconazole; 4-Hydroxyvoriconazole Glucuronide; 4-OH-midazolam; 5-Aminosalicylic Acid (Mesalamine); 5-Fluorouracil; 5-Methyltetrahydrofolate; 5-Hydroxy-Sulfapyridine; 5-Hydroxy-Sulfapyridine-O-Glucuronide; 5-hydroxy-fluvastatin; 5-hydroxy-fluvastatin-glucuronide; 6-beta-OH-gliclazide; 6-beta-OH-gliclazide-glucuronide; 6-hydroxy-fluvastatin; 6-hydroxy-fluvastatin-glucuronide; 7-Aminoclonazepam; 7-beta-OH-gliclazide; 7-beta-OH-gliclazide-glucuronide; 7-Dehydrochenodeoxycholate; 3alpha,12alpha-Dihydroxy-7-oxo-5beta-cholanate; 7-hydroxy-Efavirenz; 7-hydroxy-Efavirenz Glucuronide; 8,14-Dihydroxyefavirenz; 8,14-Dihydroxyefavirenz Glucuronide; 8-hydroxy-Efavirenz; 8-hydroxy-Efavirenz Glucuronide; chenodeoxycholate; L-cysteate(1-); N-Hydroxylated Phenacetin; N-Hydroxylated Phenacetin Glucuronide; R-6-Hydroxywarfarin; R-6-Hydroxywarfarin Glucuronate; R-7-Hydroxywarfarin; R-7-Hydroxy Warfarin Glucuronate; R-8-Hydroxywarfarin; R-8-Hydroxywarfarin Glucuronate; S-4-Hydroxywarfarin; S-4-Hydroxywarfarin Glucuronate; S-6-Hydroxywarfarin; S-6-Hydroxywarfarin Glucuronate; Acetate; N-Acetyl-5-Aminosalicylic Acid; Acetyl 4-Aminobenzoylglycine; Acetyl 4-Aminobenzoylglycine Glucuronide; Acetaldehyde; N-acetyl-D-glucosamine; N-Acetylisoniazid; acetaminophen/ paracetamol; Acetaminophen Glucuronide; Acetaminophen glucuronide; Adenosine; Adenosylcobalamin; 2-Oxoglutarate; D-alanine; L-alanine; L-alanyl-L-aspartate; L-alanyl-L-glutamine; L-alanyl-L-glutamate; L-alanylglycine; L-alanyl-L-histidine; L-alanyl-L-leucine; L-alanyl-L-threonine; 4-Hydroxyalprazolam; 4-Hydroxyalprazolam Glucuronide; Alpha-Hydroxyalprazolam; Alpha-Hydroxyalprazolam Glucuronide; Desmethylalfentanil (AM14); Desmethylalfentanil Glucuronide (AM14 Glucuronide); AM1c (cyclosporine); AM1c-glucuronide (cyclosporine); N-(4-Hydroxyphenyl)Propanamide (AM5); N-(4-Hydroxyphenyl)Propanamide Glucuronide (AM5 Glucuronide); Desmethylnoralfentanil (AM6); Desmethylnoralfentanil Glucuronide (AM6 Glucuronide); Amiodarone; Carboxylamiodarone (M12); Carboxylamiodarone Glucuronide (M19); Amiodarone Glucuronide (M16); 4-Aminobenzoylglycine; 4-Aminobenzoylglycine Glucuronide; Oxidation Product Of M3 M6; Amantadine M6 Glucuronide; 7-Amino Nitrozepam; L-arabinose; Arbutin; L-arginine; L-asparagine; arsenite; arsenate; L-aspartate; atorvastatin-acid; atorvastatin-acyl-glucuronide / G2; atorvastatin-ether-glucuronide -G1; atorvastatin-lactone; atorvastatin-lactone-ether-glucuronide / G3; (Bis-(P-Hydroxyphenyl)-Pyridyl-2-Methane; Bis-(P-Hydroxy-Phenyl)-Pyridyl-2-Methane Glucuronide; BILR 355; BILR M10; BILR M12; BILR M14; BILR M15; BILR M16; BILR M7.

Boundary reactions, extracellular space, both ways: Bosentan; Bosentan Glucuronide; Biotin; butanesulfonate; benzoate; Benzoic Acid Glucuronide; Benzamide; calcium(2+); S-carboxy ibuprofen; S-carboxy ibuprofen glucuronide; Cob(I)alamin; Cob(II)alamin; Carbamazepine; Carbamazepine Glucuronide; Cadmium; CD6168; CD6168 Glucuronide; L-cysteinylglycine; Chloramphenicol; Chloramphenicol 3-Glucuronide; Choline; Cholate; Citrate; Chloride; Celecoxib; Carboxycelecoxib; Carboxycelecoxib Glucuronide; Celecoxib Glucuronide; Clopidogrel Carboxylic Acid; Clopidogrel Acyl-Beta-D-Glucuronide; Carbon dioxide; Co2+; L-Carnitine; cerivastatin-M1; cerivastatin-M23; cytosine; crotonobetaine; Cu2+; cerivastatin-M1-glucuronide; cerivastatin-M23-glucuronide; Cyanate; Cytidine; Clonazepam; Deaminated Amiodarone (M5); Deaminated Amiodarone Glucuronide (M14); 2-deoxyadenosine; Diclofenac; Diclofenac Acyl Glucuronide; deoxycholic acid; Deoxycytidine; Di-N-Desethylamiodarone (DDEA); Di-N-Desethylamiodarone Glucuronide Conjugate (DDEA_Glc); Desmethylastemizole; Desmethylastemozole Glucuronide; Gemcitabine; 2,2-Difluorodeoxyuridine; glycochenodeoxycholate; Deoxyguanosine; 2,3-dihydroxicinnamic acid; 3-(2,3-Dihydroxyphenyl)propanoate; Digoxin; Digoxin 16-Glucuronide; Deoxyinosine; Deleobuvir; Deleobuvir Glucuronide; Dimethylamine; Dimethyl sulfide; Dimethyl sulfoxide; 5-O-Desmethyl Donepezil; 6-O-Desmethyldonepezil; Donepezil Metabolite M11; Donepezil Metabolite M12; Donepezil Metabolite M13; Donepezil Metabolite M14; Donepezil Metabolite M9; Etravarine Dihydroxylated (M4, M5, M6); Etravarine Dihydroxylated Glucuronide; Dihydroxyvoriconazole; Dihydroxyvoriconazole Glucuronide; Dopamine; 2-deoxy-D-ribose; Deoxyuridine; Dextrorphan; Dextrorphan O-Glucuronide; Efavirenz; Efavirenz Glucuronide; Eltrombopag; Eltrombopag Glucuronide (M2); Eltrombopag M3 (Glucuronide Conjugate); Eltrombopag M4 (Glucuronide Conjugate); Estradiol c; 17beta-estradiol 3-glucosiduronic acid; Estriol c; 16-Glucuronide-estriol; Estrone cytosol; estrone 3-glucosiduronic acid; Ethanolamine; ethanesulfonate; Ethanol; Ezetimibe; Ezetimibe Glucuronide; formaldehyde; 5-Fluorocytosine; Fe2+; Fe3+; Ferrichrome; Folate; Formate; D-Fructose; D-Fructuronate; L-Fucose 1-phosphate; Fumarate; fluvastatin; fluvstatin-glucuronide; des-isopropyl-dihydro-fluvastatin-tetranor; des-isopropyl-dihydro-fluvastatin-tetranor-glucuronide; D-Glucose 6-phosphate; D-Galactose; D-Galactarate; D-Galactonate; galactitol; D-Galacturonate; D-Glucosamine; gamma-butyrobetaine; glycocholate; glucuronide-conjugate of 3-methoxy-acetaminophen; D-glucose; D-gluconate; D-glucarate(2-); D-glucuronate; L-glutamine; Galantamine; Galantamine Glucuronide; L-glutamate; Glycine; Glycyl-L-asparagine; Glycyl-L-aspartate; glycine betaine; Glycerol; Glycerol 3-phosphate; Gly-Cys; Glycyl-L-glutamine; Glycyl-L-glutamate; Glycylleucine; Glycyl-L-methionine; Glycylphenylalanine; Glycylproline; Glycyl-L-tyrosine; Gemfibrozil; Gemfibrozil 1-O-Beta-Glucuronide.

Boundary reactions, extracellular space, both ways: Gemfibrozil M1 (4-Ring Hydroxylated Metabolite); Gemfibrozil M2 (Benzyl Alcohol Metabolite); Gemfibrozil M3 (Benzoic Acid Metabolite); M3 Glucuronide; M2 Glucuronide; M1 Glucuronide; Guanosine; glucuronide-thiomethyl-acetaminophen conjugate; proton; Hydrogen; Water; Hexadecanoate (n-C16:0); hexanesulfonate; Hg2+; L-histidine; Hesperetin; Hesperetin 3,7-Diglucuronide; Hesperetin 3-O-Glucuronide (Aglycone Of Hesperidin); Hesperetin 3-O-Sulfate; Hesperetin 3-O-Glucuronide 7-Sulfate; Hesperetin 7-O-Glucuronide (Aglycone Of Hesperidin); Hesperetin 7-O-Sulfate; Hesperetin 7-O-Glucuronide 3-Sulfate; Hypoxanthine; ibuprofen-S; ibuprofen acyl glucuronide; L-Idonate; L-isoleucine; Indomethacin; Indomethacin Glucuronide; indole-3-acetate; Indole; Inosine; Indinavir; Indanyl Glucuronide M1; Isethionic acid; Isoniazid; Isosorbide 5-Mononitrate; Isosorbide 5-Mononitrate 2-Beta-D-Glucuronide; potassium; Ketoprofen (2-(3-Benzoylphenyl)Propionic Acid); Ketoprofen Glucuronide; D-lactate; L-lactate; Lactulose; Lactose; L-leucine; Losartan-E3174/ losartan-M6; Losartan; Losartan-N1-glucuronide; Losartan-M4 (glucuronide derivative); Losartan-N2-glucuronide / Losartan-M7; L-lysine; L-malate; Maltose; Maltohexaose; maltotriose; D-Mannose; D-Mannose 6-phosphate; mannotriose (beta-1,4); Midazolam; Midazolam Glucuronide; Midazolam-Glucuronide; Melibiose; methanol; D-Methionine; L-methionine; L-methionyl-L-alanine; L-methionine-R-sulfoxide; L-Methionine Sulfoxide; magnesium; Misonidazole; Misonidazole Glucuronide; Mn2+; D-Mannitol; 3-(n-Morpholino)Propanesulfonic Acid; Menaquinone 7; Menaquinone 8; Morphine; Morphine 3-Glucuronide; Morphine 6-Glucuronide; methanesulfonate; Metronidazole; Metronidazole Beta-D-Glucuronide; Sodium; Nicotinate; Nicotinamide; Nitrosochloramphenicol; Ammonium; NMN; Nitrite; Nitrate; Nisoldipine (M5); Nisoldipine (M5) Glucuronide; Norverapamil; Norverapamil Glucuronide; Nitrazepam, Benzalin, Neozepam; O2; octadecanoate (n-C18:0); O-Desmethylepigalantamine; O-Desmethylepigalantamine Glucuronide; O-Desmethylgalantamine; O-Desmethylgalantamine Glucuronide; Etravarine Monohydroxylated (M1, M2, M3); Etravarine Monohydroxylated Glucuronide (M7); P-Hydroxyphenobarbital; Phenobarbital O-Glucuronide; Ornithine; oxalate(2-); phenylacetate; Lead; p-Cresol; L-phenylalanine; Protoheme; p-hydroxyphenylpropionic acid; 3-(3-Hydroxyphenyl)Propionate Glucuronide; Phenacetin Glucuronide; hydrogenphosphate; Pimelate; (R)-Pantothenate; Propionate; Diphosphate; Phenylpropanoate; L-proline; Probenecid; Probenecid Acyl Beta-D-Glucuronide; Prontosil; Prontosil Glucuronide; Propranolol; Propranolol Glucuronide; Paroxetine Mi; Paroxetine Mii; Paroxetine Mii Glucuronide; Paroxetine Mi Glucuronide; Putrescine; pitavastatin; pitavastatin-glucuronide; pravastatin; pravastatin glucuronide; Pyridoxamine; Pyridoxal; Pyridoxine; R406; Lactam N-Glucuronide Of R406; R529; Glucuronide R529; R788 (Fostamatinib); Regorafenib; regorafenib-N-ß-glucuronide; Repaglinide.

Boundary reactions, extracellular space, both ways: Repaglinide Acyl-Beta-D-Glucuronide; D-ribose; Riboflavin; SKF 104557 (N-Despropyl Ropinirole); SKF 104557 Carbamyl Glucuronide; SKF 96990; SKF 96990 Glucuronide; Hydroxy Ropinirole; SKF 89124 Glucuronide; rosuvastatin; rosuvastatin-glucuronide; Salicin; Sb-611855 (Intermediate Of M3); Sb_Y (Intermediate Of M4); D-glucitol; SCH 488128; SCH 57871; SCH 57871 Glucuronide; selenate; selenite; D-serine; L-serine; Nw 1689 (N-Dealkylated Safinamide); Nw 1689 Acyl Glucuronide; Sulfathiazole; Sulfathiazole Glucuronide; Siroheme; simvastatin-acyl-glucuronide; 2-Sulfamoylacetylphenol; 2-Sulfamoylacetylphenol Glucuronide; simvastatin dihydroxy acid form; SN-38; SN38 glucuronide; sulfate; Spermidine; Sulfinpyrazone; Sulfinpyrazone Glucuronide; Sulfinpyrazone Sulfone; Sulfinpyrazone Sulfone Glucuronide; Sitagliptin; Sitagliptin M3 (Ether Glucuronide Conjugate Of A Hydroxylated Derivative); Sitagliptin M4 (N-Carbomyl Glucuronide Conjugate); Succinate; Sucrose; sulfoacetate; D-Tagaturonate; N-(2-Methyl-3-Chlorophenyl)-Anthranilic Acid; Taurine; taurocholate; taurochenodeoxycholate; Taurodeoxycholic acid; Troglitazone; Troglitazone Glucuronide; 5,6,7,8-Tetrahydrofolate; Thiamin; L-threonine; thiomethyl-sulphoxide-conjugate-acetaminophen; Thymidine; Tolfenamic Acid; Tolfenamic Acid 1A; Tolfenamic Acid 1B; Tolfenamic Acid 1X; Tolfenamic Acid 2; Tolfenamic Acid 2A; Tolfenamic Acid 3; Tolfenamic Acid 4; N-(2-Hydroxymethyl-3-Chlorophenyl)-Anthranilic Acid; N-(2-Hydroxymethyl-3-Chloro-4-Hydroxyphenyl)-Anthranilic Acid; N-(2-Formyl-3-Chlorophenyl) Anthranilic Acid; N-(2-Methyl-3- Chloro-4-Hydroxyphenyl)-Anthranilic Acid; Tolfenamic Acid M4A; N-(2-Methyl-3-Chloro-5-Hydroxyphenyl)-Anthranilic Acid; Tolfenamic Acid M5A; Tolfenamic Acid M5B; N-(2-Carboxy-3-Chlorophenyl)-Anthranilic Acid; N-(2-Methyl-3-Chloro-4-Metoxyphenyl)-Anthranilic Acid; Telmisartan; Telmisartan Glucuronide; trimethylamine; thiomethyl-conjugate-acetaminophen; Trimethylamine N-oxide; Tolcapone; Tolcapone N-Acetyl Amino Metabolite; Tolcapone N-Acetyl Amino Glucuronide; Tolcapone Amine Derivative; Tolcapone Amine Glucuronide; Tolcapone 3-Beta-D-Glucuronide; Tempol 1-O-Glucuronide And 4-O-Glucoside; Tempol 4-O-Glucoside; Tempol 4-O-Glucuronide; Tempol Hydroxylamine; Trehalose; L-tryptophan; thiomethyl-sulphoxide-acetaminophen-glucuronide; thiosulfate(2-); tetradecanoate (n-C14:0); L-tyrosine; uracil; Uridine; L-valine; Xanthine; aldehydo-D-xylose; Zinc.